KBase model GCF_001267865.1: Fatty acid biosynthesis
Organism: Enterococcus durans
28 reactions and 10 genes.
The model file names no subsystems; reactions are grouped by the subsystem or pathway that their identifiers have in BiGG, VMH, KEGG or MetaCyc, so a group may be only a fragment of its pathway.

1. biotin-carboxyl-carrier-protein:carbon-dioxide ligase (ADP-forming), EC 6.3.4.14
   ATP + H2CO3 + Holo-[carboxylase] <-> ADP + Phosphate + H+ + Carboxybiotin-carboxyl-carrier protein  (cytosol)
   Genes: LIU_RS05775 and LIU_RS01555 and LIU_RS05765

2. Dodecanoyl-[acyl-carrier protein]:malonyl-CoA C-acyltransferase(decarboxylating, oxoacyl- and enoyl-reducing), EC 1.3.1.9, 2.3.1.86
   NADH + 2 H+ + (2E)-Dodecenoyl-[acp] -> NAD + Dodecanoyl-ACP  (cytosol)
   Genes: LIU_RS07455

3. dodecanoyl-[acyl-carrier-protein]:malonyl-[acyl-carrier-protein] C-acyltransferase (decarboxylating), EC 2.3.1.179, 2.3.1.180, 2.3.1.41
   Dodecanoyl-ACP + Malonyl-acyl-carrierprotein- -> CO2 + 3-oxotetradecanoyl-acp + ACP  (cytosol)
   Genes: LIU_RS05740 and LIU_RS05760

4. (3R)-3-Hydroxytetradecanoyl-[acyl-carrier-protein]:NADP+ oxidoreductase, EC 1.1.1.100, 2.3.1.85, 2.3.1.86
   NADP + HMA <-> NADPH + 3-oxotetradecanoyl-acp  (cytosol)
   Genes: LIU_RS00695

5. [Acyl-carrier-protein] acetyltransferase
   CoA + H+ + hexadecanoyl-acp <-> Palmitoyl-CoA + ACP  (cytosol)
   Genes: LIU_RS13405 and LIU_RS05750

6. Malonyl-CoA:[acyl-carrier-protein] S-malonyltransferase, EC 2.3.1.39, 2.3.1.85, 2.3.1.86
   H+ + Malonyl-CoA + ACP <-> CoA + Malonyl-acyl-carrierprotein-  (cytosol)
   Genes: LIU_RS13405 and LIU_RS05750

7. butyryl-[acyl-carrier protein]:malonyl-[acyl-carrier-protein] C-acyltransferase (decarboxylating), EC 2.3.1.179, 2.3.1.180, 2.3.1.41
   Butyryl-ACP + Malonyl-acyl-carrierprotein- -> CO2 + 3-Oxohexanoyl-[acp] + ACP  (cytosol)
   Genes: LIU_RS05740 and LIU_RS05760

8. (3R)-3-Hydroxyhexanoyl-[acyl-carrier-protein]:NADP+ oxidoreductase, EC 1.1.1.100, 2.3.1.85, 2.3.1.86
   NADP + D-3-Hydroxyhexanoyl-[acp] <-> NADPH + 3-Oxohexanoyl-[acp]  (cytosol)
   Genes: LIU_RS00695

9. acetyl-CoA:[acyl-carrier-protein] S-acetyltransferase, EC 2.3.1.179, 2.3.1.180, 2.3.1.38
   Acetyl-CoA + ACP <-> CoA + Acetyl-ACP  (cytosol)
   Genes: LIU_RS05740 and LIU_RS05760

10. Acyl-[acyl-carrier-protein]:malonyl-[acyl-carrier-protein] C-acyltransferase (decarboxylating), EC 2.3.1.179, 2.3.1.180, 2.3.1.41
   Malonyl-acyl-carrierprotein- + Acetyl-ACP -> CO2 + Acetoacetyl-ACP + ACP  (cytosol)
   Genes: LIU_RS05740 and LIU_RS05760

11. (3R)-3-Hydroxybutanoyl-[acyl-carrier protein]:NADP+ oxidoreductase, EC 1.1.1.100, 2.3.1.85, 2.3.1.86
   NADP + (R)-3-Hydroxybutanoyl-[acyl-carrier protein] <-> NADPH + Acetoacetyl-ACP  (cytosol)
   Genes: LIU_RS00695

12. hexanoyl-[acyl-carrier protein]:malonyl-[acyl-carrier-protein] C-acyltransferase (decarboxylating), EC 2.3.1.179, 2.3.1.180, 2.3.1.41
   H+ + Hexanoyl-ACP + Malonyl-acyl-carrierprotein- -> CO2 + 3-oxooctanoyl-acp + ACP  (cytosol)
   Genes: LIU_RS05740 and LIU_RS05760

13. (3R)-3-Hydroxyoctanoyl-[acyl-carrier-protein]:NADP+ oxidoreductase, EC 1.1.1.100, 2.3.1.85, 2.3.1.86
   NADP + (R)-3-Hydroxyoctanoyl-[acyl-carrier protein] <-> NADPH + H+ + 3-oxooctanoyl-acp  (cytosol)
   Genes: LIU_RS00695

14. Decanoyl-[acyl-carrier protein]:malonyl-[acyl-carrier-protein] C-acyltransferase (decarboxylating), EC 2.3.1.179, 2.3.1.180, 2.3.1.41
   Decanoyl-ACP + Malonyl-acyl-carrierprotein- -> CO2 + 3-oxododecanoyl-acp + ACP  (cytosol)
   Genes: LIU_RS05740 and LIU_RS05760

15. (3R)-3-Hydroxydodecanoyl-[acyl-carrier-protein]:NADP+ oxidoreductase, EC 1.1.1.100, 2.3.1.85, 2.3.1.86
   NADP + D-3-Hydroxydodecanoyl-[acp] <-> NADPH + 3-oxododecanoyl-acp  (cytosol)
   Genes: LIU_RS00695

16. Tetradecanoyl-[acyl-carrier protein]:malonyl-[acyl-carrier-protein] C-acyltransferase (decarboxylating), EC 2.3.1.179, 2.3.1.180, 2.3.1.41
   Myristoyl-ACP + Malonyl-acyl-carrierprotein- -> CO2 + 3-oxohexadecanoyl-acp + ACP  (cytosol)
   Genes: LIU_RS05740 and LIU_RS05760

17. (3R)-3-Hydroxypalmitoyl-[acyl-carrier-protein]:NADP+ oxidoreductase, EC 1.1.1.100, 2.3.1.85, 2.3.1.86
   NADP + R-3-hydroxypalmitoyl-acyl-carrierprotein- <-> NADPH + 3-oxohexadecanoyl-acp  (cytosol)
   Genes: LIU_RS00695

18. Octanoyl-[acyl-carrier protein]:malonyl-[acyl-carrier-protein] C-acyltransferase (decarboxylating), EC 2.3.1.179, 2.3.1.180, 2.3.1.41
   Octanoyl-ACP + Malonyl-acyl-carrierprotein- -> CO2 + 3-oxodecanoyl-acp + ACP  (cytosol)
   Genes: LIU_RS05740 and LIU_RS05760

19. (3R)-3-Hydroxydecanoyl-[acyl-carrier-protein]:NADP+ oxidoreductase, EC 1.1.1.100, 2.3.1.85, 2.3.1.86
   NADP + (R)-3-Hydroxydecanoyl-[acyl-carrier protein] <-> NADPH + H+ + 3-oxodecanoyl-acp  (cytosol)
   Genes: LIU_RS00695

20. Decanoyl-[acyl-carrier protein]:malonyl-CoA C-acyltransferase(decarboxylating, oxoacyl- and enoyl-reducing), EC 1.3.1.9, 2.3.1.86
   NADH + 2 H+ + (2E)-Decenoyl-[acp] -> NAD + Decanoyl-ACP  (cytosol)
   Genes: LIU_RS07455

21. Butyryl-[acyl-carrier protein]:malonyl-CoA C-acyltransferase(decarboxylating, oxoacyl- and enoyl-reducing), EC 1.3.1.9, 2.3.1.86
   NADH + 2 H+ + But-2-enoyl-[acyl-carrier protein] -> NAD + Butyryl-ACP  (cytosol)
   Genes: LIU_RS07455

22. rxn07579, EC 1.3.1.-, 1.3.1.9
   NADH + H+ + (2E)-Octadecenoyl-[acp] <-> NAD + Stearoyl-[acyl-carrier protein]  (cytosol)
   Genes: LIU_RS07455

23. fatty-acid--CoA ligase (hexadecenoate), peroxisomal
   ATP + CoA + hexadecenoate -> PPi + AMP + Hexadecenoyl-CoA  (cytosol)
   Genes: LIU_RS08180

24. Octanoyl-[acyl-carrier protein]:malonyl-CoA C-acyltransferase(decarboxylating, oxoacyl- and enoyl-reducing), EC 1.3.1.9, 2.3.1.86
   NADH + H+ + (2E)-Octenoyl-[acp] -> NAD + Octanoyl-ACP  (cytosol)
   Genes: LIU_RS07455

25. Palmitate:CoA ligase (AMP-forming), EC 6.2.1.3
   ATP + CoA + Palmitate -> PPi + AMP + H+ + Palmitoyl-CoA  (cytosol)
   Genes: LIU_RS08180

26. Hexadecanoyl-[acyl-carrier protein]:malonyl-CoA C-acyltransferase(decarboxylating, oxoacyl- and enoyl-reducing), EC 1.3.1.9, 2.3.1.86
   NADH + H+ + (2E)-Hexadecenoyl-[acp] -> NAD + hexadecanoyl-acp  (cytosol)
   Genes: LIU_RS07455

27. Tetradecanoyl-[acyl-carrier protein]:malonyl-CoA C-acyltransferase(decarboxylating, oxoacyl- and enoyl-reducing), EC 1.3.1.9, 2.3.1.86
   NADH + 2 H+ + (2E)-Tetradecenoyl-[acp] -> NAD + Myristoyl-ACP  (cytosol)
   Genes: LIU_RS07455

28. Hexanoyl-[acyl-carrier protein]:malonyl-CoA C-acyltransferase(decarboxylating, oxoacyl- and enoyl-reducing), EC 1.3.1.9, 2.3.1.86
   NADH + H+ + (2E)-Hexenoyl-[acp] -> NAD + Hexanoyl-ACP  (cytosol)
   Genes: LIU_RS07455

Genes: LIU_RS05740, LIU_RS05760, LIU_RS05775, LIU_RS01555, LIU_RS05765, LIU_RS07455, LIU_RS13405, LIU_RS05750, LIU_RS00695, LIU_RS08180